Thiamine metabolism in Methanosarcina barkeri
Subsystem of Methanosarcina_barkeri_str__Fusaro_SEED_model (Waschina/gapseqEval), a genome-scale metabolic model of Methanosarcina barkeri. It holds 5 reactions and 5 genes.
The model file names no subsystems; reactions are grouped by the subsystem or pathway that their identifiers have in BiGG, VMH, KEGG or MetaCyc, so a group may be only a fragment of its pathway.

1. ATP:4-amino-5-hydroxymethyl-2-methylpyrimidine 5-phosphotransferase, EC 2.7.1.49
   ATP + Toxopyrimidine <=> ADP + H+ + 4-Amino-5-phosphomethyl-2-methylpyrimidine  (cytosol_0)
   Genes: fig|269797.17.peg.4177

2. ATP:4-amino-2-methyl-5-phosphomethylpyrimidine phosphotransferase, EC 2.7.4.7
   ATP + H+ + 4-Amino-5-phosphomethyl-2-methylpyrimidine <=> ADP + 4-Amino-2-methyl-5-diphosphomethylpyrimidine  (cytosol_0)
   Genes: fig|269797.17.peg.4177

3. 2 methyl 4 amino 5 hydroxymethylpyrimidine diphosphate 4 methyl 5 2 phosphoethyl thiazole 2 methyl 4 aminopyridine 5 methenyltransferase, EC 2.5.1.3
   4-Methyl-5--2-phosphoethyl-thiazole + 4-Amino-2-methyl-5-diphosphomethylpyrimidine <=> PPi + Thiamine phosphate  (cytosol_0)
   Genes: (fig|269797.17.peg.4177 or fig|269797.17.peg.3875) or fig|269797.17.peg.3971

4. ATP:thiamin-phosphate phosphotransferase, EC 2.7.4.16
   ATP + H+ + Thiamine phosphate <=> ADP + TPP  (cytosol_0)
   Genes: fig|269797.17.peg.1230

5. ATP:4-methyl-5-(2-hydroxyethyl)-thiazole 2-phosphotransferase, EC 2.7.1.50
   ATP + 4-Methyl-5--2-hydroxyethyl-thiazole <=> ADP + H+ + 4-Methyl-5--2-phosphoethyl-thiazole  (cytosol_0)
   Genes: fig|269797.17.peg.3972

Genes: fig|269797.17.peg.4177, fig|269797.17.peg.3875, fig|269797.17.peg.3971, fig|269797.17.peg.3972, fig|269797.17.peg.1230